Gut microbiome atlas model msp_0585: Lysine degradation
Organism: Methanobrevibacter smithii 1 (metagenomic species pangenome msp_0585)
3 reactions.
The model file names no subsystems; reactions are grouped by the subsystem or pathway that their identifiers have in BiGG, VMH, KEGG or MetaCyc, so a group may be only a fragment of its pathway.

1. L-Lysine carboxy-lyase, EC 4.1.1.18
   L-Lysine + H+ → CO2 + Cadaverine  (cytosol)

2. glutarate-semialdehyde:NAD+ oxidoreductase, EC 1.2.1.20
   H2O + NAD + 5-Oxopentanoate → NADH + 2 H+ + Glutarate  (cytosol)

3. 5,10-Methylenetetrahydrofolate:glycine hydroxymethyltransferase, EC 2.1.2.1, 4.1.2.-
   Glycine + 4-Trimethylammoniobutanal ⇌ 3-Hydroxy-N6,N6,N6-trimethyl-L-lysine  (cytosol)